Path2Models BMID000000140589: Streptomycin biosynthesis
Organism: Slackia heliotrinireducens (strain ATCC 29202 / DSM 20476 / NCTC 11029 / RHS 1)
6 reactions and 8 genes.
The model assigns no subsystems; reactions are grouped by the KEGG pathway of their KEGG reaction, so a group may be only a fragment of its pathway. Arrows are two-way because the pipeline did not curate directions.

reaction | equation | compartment | EC | gene rule | PMID
MNXR2720_i: ATP:D-glucose 6-phosphotransferase | H(+) + beta-D-glucose 6-phosphate(2-) + ADP <-> ATP + D-glucopyranose | intracellular | 2.7.1.1, 2.7.1.2 | Shel_19960 | -
MNXR19172_i: dTDP-6-deoxy-L-talose:NADP+ 4-oxidoreductase | H(+) + dTDP-4-dehydro-6-deoxy-L-mannose(2-) + NADPH <-> NADP(+) + dTDP-6-deoxy-beta-L-mannose | intracellular | 1.1.1.133, 1.1.1.134 | Shel_11820 or MetaCyc_GH2I_1185_MONOMER | -
MNXR53829_i: alpha-D-Glucose 1-phosphate 1,6-phosphomutase | beta-D-glucose 6-phosphate(2-) <-> alpha-D-glucose 1-phosphate(2-) | intracellular | 5.4.2.2, 5.4.2.5 | Shel_23220 | -
MNXR31449_i: dTTP:alpha-D-glucose-1-phosphate thymidylyltransferase | H(+) + diphosphate(3-) + dTDP-alpha-D-glucose <-> H(+) + dTTP(3-) + alpha-D-glucose 1-phosphate(2-) | intracellular | 2.7.7.24, 2.7.7.33 | Shel_14400 or MetaCyc_GH2I_1442_MONOMER | -
MNXR20325_i: dTDP-4-dehydro-6-deoxy-D-glucose 3,5-epimerase | dTDP-4-dehydro-6-deoxy-L-mannose(2-) <-> dTDP-4-dehydro-6-deoxy-alpha-D-glucose | intracellular | 5.1.3.13 | - | -
MNXR5009_i: dTDPglucose 4,6-hydro-lyase | H2O + dTDP-4-dehydro-6-deoxy-alpha-D-glucose <-> dTDP-alpha-D-glucose | intracellular | 4.2.1.46 | Shel_14390 or MetaCyc_GH2I_1441_MONOMER | -